AGORA 1.03 Bifidobacterium animalis lactis BB-12, a genome-scale metabolic model of Bifidobacterium animalis lactis BB-12: subsystems with one or two reactions

1. Acetyl Coenzyme A Acp Transacylase, EC 2.3.1.-, 2.3.1.179, 2.3.1.180
   acyl carrier protein + Acetyl-CoA ⇌ Acetyl-ACP + CoA  (cytosol)
2. Malonyl Coenzyme A-Acp Transacylase, EC 2.3.1.-, 2.3.1.0, 2.3.1.39
   acyl carrier protein + Malonyl-CoA ⇌ CoA + Malonyl-[acyl-carrier protein]  (cytosol)
Subsystem: Fatty acid oxidation

1. Alanyl Aminopeptidase (Cys-Gly), EC 3.4.11.1, 3.4.11.2, 3.4.11.23
   L-cysteinylglycine + H2O → L-cysteine + Glycine  (cytosol)
   Genes: 552531.5.peg.201 or 552531.5.peg.1042
2. Gamma-glutamyltransferase
   L-cysteinylglycine + L-glutamate(1-) → Reduced glutathione + H2O  (cytosol)
Subsystem: Glutathione metabolism

1. biotin-[acetyl-CoA-carboxylase] ligase, irreversible
   Biotinyl-5-AMP + Diphosphate → ATP + Biotin + H+  (cytosol)
   Genes: 552531.5.peg.818
2. biotin-carboxyl-carrier-protein:carbon-dioxide ligase (ADP-forming)
   Holocarboxylase (biotin covalent bound to Lys residue of apoC) + ATP + Bicarbonate → ADP + Carboxybiotin-carboxyl-carrier protein + H+ + phosphate  (cytosol)
   Genes: (552531.5.peg.820 or 552531.5.peg.634) and (552531.5.peg.820 or 552531.5.peg.634) and 552531.5.peg.818
Subsystem: Biotin metabolism

1. 4-carboxymuconolactone decarboxylase, EC 4.1.1.44
   2-Carboxy-2,5-dihydro-5-oxofuran-2-acetate + H+ → 5-Oxo-4,5-dihydrofuran-2-acetate + CO2  (cytosol)
   Genes: 552531.5.peg.1361 or 552531.5.peg.606 or 552531.5.peg.605
Subsystem: Benzoate degradation

1. Coproporphyrinogen Oxidase (O2 Required), EC 1.3.3.3
   Coproporphyrinogen III + 2 H+ + O2 → 2 CO2 + 2 H2O + Protoporphyrinogen IX  (cytosol)
   Genes: 552531.5.peg.1393
Subsystem: Heme synthesis

1. Dimethylallyltranstransferase, EC 2.5.1.1
   Dimethylallyl diphosphate + Isopentenyl diphosphate → Geranyl diphosphate + Diphosphate  (cytosol)
   Genes: 552531.5.peg.1609
2. Geranyltranstransferase, EC 2.5.1.10
   Geranyl diphosphate + Isopentenyl diphosphate → Farnesyl diphosphate + Diphosphate  (cytosol)
   Genes: 552531.5.peg.1609
Subsystem: Cholesterol metabolism

1. Glucose-1-Phosphate Thymidylyltransferase, EC 2.7.7.24
   dTTP + D-Glucose 1-phosphate + H+ → dTDP-glucose(2-) + Diphosphate  (cytosol)
   Genes: 552531.5.peg.252
2. DTDPglucose 4, 6-Dehydratase, EC 4.2.1.46
   dTDP-glucose(2-) → dTDP-4-dehydro-6-deoxy-alpha-D-glucose(2-) + H2O  (cytosol)
   Genes: 552531.5.peg.254 or 552531.5.peg.274
Subsystem: Nucleotide sugar metabolism

1. Glutamyl-tRNA synthetase, EC 6.1.1, 6.1.1.17, 6.1.1.24
   ATP + L-glutamate(1-) + tRNA (Glu) → AMP + L-Glutamyl-tRNA(Glu) + Diphosphate  (cytosol)
   Genes: 552531.5.peg.737
Subsystem: tRNA Charging

1. Carboxylic Acid Dissociation
   CO2 + H2O ⇌ H+ + Bicarbonate  (cytosol)
   Genes: 552531.5.peg.549
Subsystem: Miscellaneous

1. lacaldehyde reductase (S-propane-1,2-diol forming), EC 1.1.1.77
   H+ + (S)-lactaldehyde + NADH ⇌ (S)-propane-1,2-diol + NAD+  (cytosol)
2. Phosphoglycolate Phosphatase, EC 3.1.3.18
   2-phosphonatoglycolate(3-) + H2O → glycolate + phosphate  (cytosol)
   Genes: 552531.5.peg.1307
Subsystem: Glyoxylate and dicarboxylate metabolism

1. RE1944, EC 2.7.7.63, 6.3.1.20
   ATP + Lipoate ⇌ lipoyl-AMP(1-) + Diphosphate  (cytosol)
   Genes: 552531.5.peg.234
Subsystem: Lipoate metabolism

1. (S,S)-Butane-2,3-diol:NAD+ oxidoreductase
   (S,S)-2,3-Butanediol + NAD+ ⇌ (S)-Acetoin + H+ + NADH  (cytosol)
   Genes: 552531.5.peg.1235
Subsystem: Butanoate metabolism

1. hydrogen peroxide reductase (thioredoxin), EC 1.11.1.15, 1.11.1.16
   Hydrogen peroxide + Reduced thioredoxin → 2 H2O + Oxidized thioredoxin  (cytosol)
   Genes: 552531.5.peg.245
Subsystem: ROS detoxification

1. Peptide-methionine thioredoxin-disulfide S-oxidoreductase
   H2O + Peptide-L-methionine + Oxidized thioredoxin ⇌ Peptide-L-methionine (R)-S-oxide + Reduced thioredoxin  (cytosol)
   Genes: 552531.5.peg.1549
Subsystem: Others

1. Thioredoxin reductase (EC 1.8.1.9)
   H+ + NADPH + Oxidized thioredoxin ⇌ NADP+ + Reduced thioredoxin  (cytosol)
   Genes: 552531.5.peg.484
Subsystem: Sulfur metabolism

1. Isocitrate:NADP+ Oxidoreductase (Decarboxylating) Ec:1.1.1.42
   Isocitrate + NADP+ ⇌ oxalatosuccinate(3-) + H+ + NADPH  (cytosol)
   Genes: 552531.5.peg.1271
2. Oxalosuccinate:NADP+ Oxidoreductase (Decarboxylating) Ec:1.1.1.42
   oxalatosuccinate(3-) + H+ → 2-Oxoglutarate + CO2  (cytosol)
   Genes: 552531.5.peg.1271
Subsystem: Unassigned